zalophi_gcf (tomstoten/bionetwork_project): Exchange and demand reactions
Organism: an organism or community that the file does not name
54 reactions.

Boundary reactions, cytosol, leaves the system: Biomass.
Boundary reactions, extracellular, both ways: 1-Phosphatidyl-myo-inositol; ps_BS; Manganese(IV) oxide; Glycerophosphoglycerol; hexacosanoate; TPP; N2; Na+; L-met-L-ala; HYXN; gly-L-asn; 3MOP; FADH2; L-Leucine; L-Histidine; Tetrahydrofolate; Dethiobiotin; Tetrathionate; Mg; K+; Ca2+; Episterol; fe3; Co3+; 3-Methyl-2-oxobutanoate; Glycine; methymenaquinol 7; H+; H2O; mql7; L-Alanine; L-Arginine; L-Asparagine; L-Aspartate; L-Cysteine; L-Glutamine; L-Glutamate; L-Isoleucine; L-Lysine; L-Methionine; L-Phenylalanine; L-Proline; L-Serine; L-Threonine; L-Tryptophan; L-Tyrosine; L-Valine; D-Glucose; Co2+; Mn2+; Fe2+; Cl-; Histidine.